target_model_Cluster23_nrps_ladderane (kaist-sbml/gem): Biotin metabolism
Organism: an organism or community that the file does not name
4 reactions and 11 genes.

1. 3-hydroxypimeloyl-[acp]-methyl-ester:NADP+ oxidoreductase
   3-Ketopimeloyl-[acp] + NADPH + H+ <=> 3-Hydroxypimeloyl-[acp] + NADP+  (cytoplasm)
   Genes: SVEN_RS01640 or SVEN_RS06285 or SVEN_RS08185 or SVEN_RS07570 or SVEN_RS16775 or SVEN_RS11220 or SVEN_RS08225 or SVEN_RS07515 or SVEN_RS00540 or SVEN_RS29145

2. 6-Carboxyhexanoyl-CoA:L-alanine C-carboxyhexanoyltransferase (decarboxylating)
   H+ + pimeloyl-CoA(5-) + L-Alanine <=> CO2 + CoA + 8-Amino-7-oxononanoate  (cytoplasm)
   Genes: SVEN_RS02150

3. pimeloyl-[acyl-carrier protein]:L-alanine C-pimeloyltransferase (decarboxylating)
   H+ + L-Alanine + Pimeloyl-[acyl-carrier <=> 8-Amino-7-oxononanoate + CO2 + acyl carrier protein  (cytoplasm)
   Genes: SVEN_RS02150

4. 3-hydroxyglutaryl-[acp]-methyl-ester:NADP+ oxidoreductase
   H+ + NADPH + 3-Ketoglutaryl-[acp] <=> NADP+ + 3-Hydroxyglutaryl-[acp]  (cytoplasm)
   Genes: SVEN_RS01640 or SVEN_RS06285 or SVEN_RS08185 or SVEN_RS07570 or SVEN_RS16775 or SVEN_RS11220 or SVEN_RS08225 or SVEN_RS07515 or SVEN_RS00540 or SVEN_RS29145